Heavy Metal Tolerance in an organism or community that the file does not name
Subsystem of P3_C2 (Mvgnu/glyclact), a genome-scale metabolic model of an organism or community that the file does not name. It holds 6 reactions and 3 genes.
The model file names no subsystems; reactions are grouped by the subsystem or pathway that their identifiers have in BiGG, VMH, KEGG or MetaCyc, so a group may be only a fragment of its pathway.

1. Arsenite transporter via proton antiport  periplasm (ASO3t2pp)
   Arsenite [cytosol] + H+ [periplasm] => Arsenite [periplasm] + H+ [cytosol]
   Genes: JDLLKACB_03104

2. Cadmium  Cd2  transport out via proton antiport  cytosolexternal (CD2t5)
   Cadmium [cytosol] + H+ [periplasm] => Cadmium [extracellular space] + H+ [cytosol]
   Genes: JDLLKACB_03201

3. Cadmium  Cd2  transport out via proton antiport  periplasmexternal (CD2t6)
   Cadmium [periplasm] + H+ [periplasm] => Cadmium [extracellular space] + H+ [cytosol]
   Genes: JDLLKACB_03201

4. Copper  Cu2  transport out via proton antiport  periplasm (CU2t4pp)
   Copper [cytosol] + H+ [periplasm] + Potassium [periplasm] => Copper [periplasm] + H+ [cytosol] + Potassium [cytosol]
   Genes: JDLLKACB_00060

5. Zinc  Zn2  transport out via proton antiport  cytosolexternal (ZN2t5)
   H+ [periplasm] + Zinc [cytosol] => H+ [cytosol] + Zinc [extracellular space]
   Genes: JDLLKACB_03201

6. Zinc  Zn2  transport out via proton antiport  periplasmexternal (ZN2t6)
   H+ [periplasm] + Zinc [periplasm] => H+ [cytosol] + Zinc [extracellular space]
   Genes: JDLLKACB_03201